terpenoid backbone biosynthesis, MEP/DOXP pathway in an organism or community that the file does not name
Subsystem of Model Exported from COBRA Toolbox (emilpaulitz/PCM), a genome-scale metabolic model of an organism or community that the file does not name. It holds 9 reactions and 4 genes.

reaction | equation | compartment | EC | gene rule | PMID
dimethylallyltranstransferase_d0 | [PR0101] Isopentenyl_diphosphate + Dimethylallyl_diphosphate + 0.447201 prot_standard -> Diphosphate, Pyrophosphate + Geranyl_diphosphate | chloroplast | 2.5.1.1 | - | -
2-C-methyl-D-erythritol_4-phosphate_cytidylyltransferase (reversible) | Diphosphate, Pyrophosphate + 4-Cytidine_5-diphospho-2-C-methyl-D-erythritol + 0.447201 prot_standard -> H+, proton + 2-C-Methyl-D-erythritol_4-phosphate + Cytidine triphosphate | chloroplast | 2.7.7.60 | - | -
1-deoxy-D-xylulose-5-phosphate_isomeroreductase (reversible) | NADPH + H+, proton + 1-Deoxy-D-xylulose_5-phosphate + 2.7279 prot_G01375 -> NADP+ + 2-C-Methyl-D-erythritol_4-phosphate | chloroplast | 1.1.1.267 | ATN13_5G61600 | -
1-deoxy-D-xylulose-5-phosphate_isomeroreductase | NADP+ + 2-C-Methyl-D-erythritol_4-phosphate + 2.7279 prot_G01375 -> NADPH + H+, proton + 1-Deoxy-D-xylulose_5-phosphate | chloroplast | 1.1.1.267 | ATN13_5G61600 | -
1-deoxy-D-xylulose-5-phosphate_synthase | Pyruvate + H+, proton + Glyceraldehyde 3-phosphate + 31.6148 prot_G00781 -> 1-Deoxy-D-xylulose_5-phosphate + CO2, carbon dioxide | chloroplast | 2.2.1.7 | ATN13_3G30800 | -
1-deoxy-D-xylulose-5-phosphate_synthase | Pyruvate + H+, proton + Glyceraldehyde 3-phosphate + 33.4733 prot_G01186 -> 1-Deoxy-D-xylulose_5-phosphate + CO2, carbon dioxide | chloroplast | 2.2.1.7 | ATN13_4G22790 | -
(E)-4-hydroxy-3-methylbut-2-enyl-diphosphate synthase | H+, proton + 2 Reduced ferredoxin + 2-C-Methyl-D-erythritol 2 4-cyclodiphosphate + 0.447201 prot_standard -> H2O, water + 2 Oxidized ferredoxin + [PR0101] 1-Hydroxy-2-methyl-2-butenyl_4-diphosphate | chloroplast | 1.17.7.1 | - | -
2-C-methyl-D-erythritol 4-phosphate cytidylyltransferase | H+, proton + 2-C-Methyl-D-erythritol_4-phosphate + Cytidine triphosphate + 0.447201 prot_standard -> Diphosphate, Pyrophosphate + 4-Cytidine_5-diphospho-2-C-methyl-D-erythritol | chloroplast | 2.7.7.60 | - | -
CDP-ME_kinase | Adenosine 5-triphosphate + 4-Cytidine_5-diphospho-2-C-methyl-D-erythritol + 0.487235 prot_G00543 -> Adenosine 5-diphosphate + H+, proton + 2-Phospho-4-cytidine_5-diphospho-2-C-methyl-D-erythritol | chloroplast | 2.7.1.148 | ATN13_2G26250 | -

Genes: ATN13_2G26250, ATN13_5G61600, ATN13_3G30800, ATN13_4G22790